De Novo Triacylglycerol Biosynthesis TG(a-21:0/14:0/15:0) (SMP0103101, PW104141)

Organism: Mus musculus
Category: Metabolic

Summary
A triglyceride (TG, triacylglycerol, TAG, or triacylglyceride) is an ester derived from glycerol and three fatty acids. Triglycerides are the main constituents of body fat in humans and other animals, as well as vegetable fat. They are also present in the blood to enable the bidirectional transference of adipose fat and blood glucose from the liver, and are a major component of human skin oils (Wikipedia). De novo biosynthesis of triglycerides is also known as the phosphatidic acid pathway, and it is mainly associated with the liver and adipose tissue. All membrane-localized enzymes are coloured dark green in the image. First, dihydroxyacetone phosphate (or glycerone phosphate) from glycolysis is used by the cytosolic enzyme glycerol-3-phosphate dehydrogenase [NAD(+)] to synthesize sn-glycerol 3-phosphate. Second, the mitochondrial outer membrane enzyme glycerol-3-phosphate acyltransferase esterifies an acyl-group to the sn-1 position of sn-glycerol 3-phosphate to form 1-acyl-sn-glycerol 3-phosphate (lysophosphatidic acid or LPA). The next three steps are localized to the endoplasmic reticulum membrane. The enzyme 1-acyl-sn-glycerol-3-phosphate acyltransferase converts LPA into phosphatidic acid (1,2-diacyl-sn-glycerol 3-phosphate) by esterifying an acyl-group to the sn-2 position of the glycerol backbone. Next, magnesium-dependent phosphatidate phosphatase catalyzes the conversion of phosphatidic acid into diacylglycerol. Last, the enzyme diacylglycerol O-acyltransferase synthesizes triacylglycerol from diacylglycerol and a fatty acyl-CoA.

Proteins
Diacylglycerol O-acyltransferase 1 (Dgat1, Q9Z2A7); Glycerol-3-phosphate acyltransferase 1, mitochondrial (Gpam, Q61586); Phosphatidate phosphatase LPIN1 (Lpin1, Q91ZP3); 1-acyl-sn-glycerol-3-phosphate acyltransferase beta (Agpat2, Q8K3K7); Glycerol-3-phosphate dehydrogenase [NAD(+)], cytoplasmic (Gpd1, P13707)

Metabolites
Anteisoheneicosanoyl-CoA; Coenzyme A; DG(a-21:0/14:0/0:0); Dihydroxyacetone phosphate; Glycerol 3-phosphate; Hydrogen Ion; LPA(a-21:0/0:0); NAD; NADH; PA(a-21:0/14:0); Pentadecanoyl-CoA; Phosphate; TG(a-21:0/14:0/15:0); Tetradecanoyl-CoA; Water

Steps
1. NADH + Dihydroxyacetone phosphate + Hydrogen Ion => NAD + Glycerol 3-phosphate; catalysed by Glycerol-3-phosphate dehydrogenase [NAD(+)], cytoplasmic (Gpd1)
2. Anteisoheneicosanoyl-CoA + Glycerol 3-phosphate => Coenzyme A + LPA(a-21:0/0:0); catalysed by Glycerol-3-phosphate acyltransferase 1, mitochondrial (Gpam)
3. Transport: LPA(a-21:0/0:0) [Mitochondrial Outer Membrane] => LPA(a-21:0/0:0) [Endoplasmic Reticulum Membrane]
4. LPA(a-21:0/0:0) + Tetradecanoyl-CoA => Coenzyme A + PA(a-21:0/14:0); catalysed by 1-acyl-sn-glycerol-3-phosphate acyltransferase beta (Agpat2)
5. Water + PA(a-21:0/14:0) => DG(a-21:0/14:0/0:0) + Phosphate; catalysed by Phosphatidate phosphatase LPIN1 (Lpin1)
6. DG(a-21:0/14:0/0:0) + Pentadecanoyl-CoA => Coenzyme A + TG(a-21:0/14:0/15:0); catalysed by Diacylglycerol O-acyltransferase 1 (Dgat1)

Linked pathways
Glycolysis via Dihydroxyacetone phosphate